SRR9205621.asm1 (Gibbons-Lab/2021_microbiome_course_data): Citric Acid Cycle
Organism: an organism or community that the file does not name
12 reactions and 12 genes.
The model file names no subsystems; reactions are grouped by the subsystem or pathway that their identifiers have in BiGG, VMH, KEGG or MetaCyc, so a group may be only a fragment of its pathway.

1. Aconitate hydratase (ACONT), EC 4.2.1.3
   Citrate <=> Isocitrate  (cytosol)
   Genes: k141_77_36 or (k141_77_36 and k141_77_37)

2. Aconitase (half-reaction B, Isocitrate hydro-lyase) (ACONTb), EC 4.2.1.3
   Cis-Aconitate + H2O <=> Isocitrate  (cytosol)
   Genes: k141_77_36

3. Isocitrate dehydrogenase (NADP) (ICDHyr), EC 1.1.1.42
   Isocitrate + NADP+ <=> 2-Oxoglutarate + CO2 + NADPH  (cytosol)
   Genes: k141_77_34

4. 2-Oxogluterate dehydrogenase (AKGDH), EC 1.2.1.52, 1.2.4.2, 1.8.1.4, 2.3.1.61
   2-Oxoglutarate + CoA + NAD+ => CO2 + NADH + Succinyl-CoA  (cytosol)
   Genes: k141_24_171 or k141_29_1 or (k141_24_171 and k141_29_1)

5. MNXR84838 (KGD2)
   2-Oxoglutarate + CoA + 2 Oxidized ferredoxin => CO2 + 2 Reduced ferredoxin + H+ + Succinyl-CoA  (cytosol)
   Genes: k141_38_261 and k141_38_262

6. Aconitase (half-reaction A, Citrate hydro-lyase) (ACONTa), EC 4.2.1.3
   Citrate <=> Cis-Aconitate + H2O  (cytosol)
   Genes: k141_77_36

7. FRD, EC 1.3.5.1
   FADH2 + Fumarate => FAD + Succinate  (cytosol)
   Genes: k141_19_229

8. Fumarate reductase (FRD2)
   Fumarate + Menaquinol 8 => Menaquinone 8 + Succinate  (cytosol)
   Genes: k141_19_229 or k141_46_121 or (k141_19_229 and k141_46_121)

9. Fumarate reductase (FRD3), EC 1.3.99.1
   2-Demethylmenaquinol 8 + Fumarate => 2-Demethylmenaquinone 8 + Succinate  (cytosol)
   Genes: k141_19_229 or k141_46_121 or (k141_19_229 and k141_46_121)

10. Fumarase (FUM), EC 4.2.1.2
   Fumarate + H2O <=> L-Malate  (cytosol)
   Genes: k141_19_148 or k141_24_175

11. Malate dehydrogenase (MDH), EC 1.1.1.299, 1.1.1.37
   L-Malate + NAD+ <=> H+ + NADH + Oxaloacetate  (cytosol)
   Genes: k141_19_256

12. Succinate dehydrogenase (SUCD1), EC 1.3.5.1
   FADH2 + Fumarate => FAD + Succinate  (cytosol)
   Genes: k141_19_229 or k141_46_121